1441379.3 (emmamglass/PATHGENN): Transport
Organism: Mycoplasmoides pneumoniae M29
46 reactions.
The model file names no subsystems; reactions are grouped by the subsystem or pathway that their identifiers have in BiGG, VMH, KEGG or MetaCyc, so a group may be only a fragment of its pathway.

1. Nicotinamide Transport
   Nicotinamide [extracellular] <=> Nicotinamide [cytosol]

2. Rxnbwi-115367.Ce
   H2O [extracellular] + Co2+ [extracellular] + ATP [cytosol] <=> ADP [cytosol] + Phosphate [cytosol] + H+ [cytosol] + Co2+ [cytosol]

3. L-threonine transport via diffusion (extracellular to periplasm)
   L-Threonine [extracellular] <=> L-Threonine [cytosol]

4. TRANS-RXN-227.cm
   Citrulline [extracellular] <=> Citrulline [cytosol]

5. Light_rxn_2
   3 Phosphate [extracellular] + 14 H+ [extracellular] + 3 ADP [cytosol] <=> 3 H2O [cytosol] + 3 ATP [cytosol] + 11 H+ [cytosol]

6. Nonpolar-Amino-Acid-Transporting Atpase, EC 3.6.3.22
   L-Proline [extracellular] + H2O [extracellular] + ATP [cytosol] => ADP [cytosol] + Phosphate [cytosol] + H+ [cytosol] + L-Proline [cytosol]

7. Na+/Proline-L Symporter
   L-Proline [extracellular] + Na+ [extracellular] <=> L-Proline [cytosol] + Na+ [cytosol]

8. TRANS-RXN0-240.cp
   BIOT [extracellular] <=> BIOT [cytosol]

9. sulfate transport in via proton symport, EC 2.A.53.-.-
   Sulfate [extracellular] + H+ [extracellular] <=> Sulfate [cytosol] + H+ [cytosol]

10. Pantothenate transport via diffusion (extracellular to periplasm)
   PAN [extracellular] <=> PAN [cytosol]

11. Cotransport of L-leucine and H+
   2 H+ [extracellular] + 2 L-Leucine [extracellular] <=> 2 H+ [cytosol] + 2 L-Leucine [cytosol]

12. deoxyadenosine transport via diffusion (extracellular to periplasm)
   Deoxyadenosine [extracellular] <=> Deoxyadenosine [cytosol]

13. Thiamine transport via diffusion (extracellular to periplasm)
   Thiamin [extracellular] <=> Thiamin [cytosol]

14. L-tyrosine transport via diffusion (extracellular to periplasm)
   L-Tyrosine [extracellular] <=> L-Tyrosine [cytosol]

15. manganese transport in via permease (no H+)
   Mn2+ [extracellular] <=> Mn2+ [cytosol]

16. deoxycytidine transport via diffusion (extracellular to periplasm)
   Deoxycytidine [extracellular] <=> Deoxycytidine [cytosol]

17. L-Valine Transport In Via Sodium Symport
   L-Valine [extracellular] + Na+ [extracellular] <=> Na+ [cytosol] + L-Valine [cytosol]

18. Cotransport of L-methionine and H+
   2 L-Methionine [extracellular] + 2 H+ [extracellular] <=> 2 L-Methionine [cytosol] + 2 H+ [cytosol]

19. Cotransport of L-phenylalanine and H+
   2 L-Phenylalanine [extracellular] + 2 H+ [extracellular] <=> 2 L-Phenylalanine [cytosol] + 2 H+ [cytosol]

20. Cotransport of L-alanine and H+
   2 L-Alanine [extracellular] + 2 H+ [extracellular] <=> 2 L-Alanine [cytosol] + 2 H+ [cytosol]

21. Dicarboxylate/tricarboxylate carrier (akg:icit)
   2-Oxoglutarate [extracellular] + Isocitrate [extracellular] <=> 2-Oxoglutarate [cytosol] + Isocitrate [cytosol]

22. Asparagine/Na+ symporter
   L-Asparagine [extracellular] + Na+ [extracellular] <=> L-Asparagine [cytosol] + Na+ [cytosol]

23. Uracil Permease, EC 2.A.40.-.-
   H+ [extracellular] + Uracil [extracellular] <=> H+ [cytosol] + Uracil [cytosol]

24. calcium / sodium antiporter (1:1)
   Ca2+ [extracellular] + Na+ [extracellular] <=> Ca2+ [cytosol] + Na+ [cytosol]

25. Chloride/Proton Antiport
   2 Cl- [extracellular] + H+ [extracellular] <=> 2 Cl- [cytosol] + H+ [cytosol]

26. TRANS-RXN-213.ce
   Oxalate [extracellular] + Formate [extracellular] <=> Formate [cytosol] + Oxalate [cytosol]

27. Oxalate transport via proton symport
   Oxalate [extracellular] + 2 H+ [extracellular] <=> 2 H+ [cytosol] + Oxalate [cytosol]

28. nitrate transport in via proton symport
   H+ [extracellular] + Nitrate [extracellular] <=> H+ [cytosol] + Nitrate [cytosol]

29. Fructose transport via PEP:Pyr PTS (f6p generating)
   Phosphoenolpyruvate [cytosol] + D-Fructose [extracellular] => Pyruvate [cytosol] + D-fructose-6-phosphate [cytosol]

30. Cotransport of L-histidine and H+
   2 L-Histidine [extracellular] + 2 H+ [extracellular] <=> 2 H+ [cytosol] + 2 L-Histidine [cytosol]

31. rxn46442_c, EC 7.2.4.d
   H+ [extracellular] + Malonate [extracellular] + Na+ [extracellular] <=> CO2 [cytosol] + Acetate [cytosol] + Na+ [cytosol]

32. Cotransport of L-cysteine and H+
   2 H+ [extracellular] + 2 L-Cysteine [extracellular] <=> 2 H+ [cytosol] + 2 L-Cysteine [cytosol]

33. Vitamin B6 Transport (Plasma Membrane)
   Pyridoxol [extracellular] <=> Pyridoxol [cytosol]

34. Riboflavin permease
   Riboflavin [extracellular] <=> Riboflavin [cytosol]

35. tryptophan uptake
   L-Tryptophan [extracellular] <=> L-Tryptophan [cytosol]

36. Phosphate Transport In/Out Via Three Na+ Symporter, EC 2.A.58.-.-
   Phosphate [extracellular] + 3 Na+ [extracellular] <=> Phosphate [cytosol] + 3 Na+ [cytosol]

37. magnesium transport in/out via permease (no H+), EC 1.A.35.-.-
   Mg [extracellular] <=> Mg [cytosol]

38. Light_rxn_1
   2 NADPH [cytosol] + O2 [cytosol] + 14 H+ [cytosol] => 2 H2O [extracellular] + 2 NADP [cytosol] + 12 H+ [extracellular]

39. Folate Transport (Plasma Membrane)
   Folate [extracellular] <=> Folate [cytosol]

40. aspartate-glutamate peroxisomal shuttle
   L-Glutamate [extracellular] + L-Aspartate [extracellular] <=> L-Glutamate [cytosol] + L-Aspartate [cytosol]

41. L-Lysine Transport Out Via Proton Antiport Reversible
   L-Lysine [extracellular] + H+ [extracellular] <=> L-Lysine [cytosol] + H+ [cytosol]

42. Cotransport of L-glycine and H+
   2 Glycine [extracellular] + 2 H+ [extracellular] <=> 2 Glycine [cytosol] + 2 H+ [cytosol]

43. sodium independent glutamine/arginine exchange
   L-Arginine [extracellular] + L-Glutamine [extracellular] <=> L-Arginine [cytosol] + L-Glutamine [cytosol]

44. Cotransport of L-serine and H+
   2 L-Serine [extracellular] + 2 H+ [extracellular] <=> 2 L-Serine [cytosol] + 2 H+ [cytosol]

45. Trans-Rxnbwi-115637.Ce.Maizeexp.Ile_Ile
   H+ [extracellular] + L-Isoleucine [extracellular] <=> H+ [cytosol] + L-Isoleucine [cytosol]

46. D-Glucose Transport Via Pep:Pyr Pts
   D-Glucose [extracellular] + Phosphoenolpyruvate [cytosol] => Pyruvate [cytosol] + D-glucose-6-phosphate [cytosol]